R_bromii_L263 (cumbof/muODE): limonene degradation IV (anaerobic)
Organism: an organism or community that the file does not name
23 reactions and 1 gene.

- H2O + NADP + 2,5-Dioxopentanoate <=> 2 H+ + NADPH + 2-Oxoglutarate in the cytosol. 2,5-dioxopentanoate:NADP+ 5-oxidoreductase (EC 1.2.1.3), encoded by NZ_DS480327_1_38.
- H2O + NAD + Acetaldehyde => 2 H+ + NADH + Acetate in the cytosol. Acetaldehyde:NAD+ oxidoreductase (EC 1.2.1.3), encoded by NZ_DS480327_1_38.
- 2 H+ + NADH + beta-Alanine <=> H2O + NAD + 3-Aminopropanal in the cytosol. 3-aminopropanal:NAD+ oxidoreductase (EC 1.2.1.3), encoded by NZ_DS480327_1_38.
- H2O + NAD + D-Glyceraldehyde => 2 H+ + NADH + Glycerate in the cytosol. D-Glyceraldehyde:NAD+ oxidoreductase (EC 1.2.1.3), encoded by NZ_DS480327_1_38.
- H2O + NADP + 4-Aminobutanal => 2 H+ + NADPH + GABA in the cytosol. 4-Aminobutyraldehyde:NAD+ oxidoreductase (EC 1.2.1.3), encoded by NZ_DS480327_1_38.
- H2O + NAD + 4-Aminobutanal => 2 H+ + NADH + GABA in the cytosol. 4-aminobutanal:NAD+ 1-oxidoreductase (EC 1.2.1.3), encoded by NZ_DS480327_1_38.
- H2O + NAD + Indoleacetaldehyde <=> 2 H+ + NADH + Indoleacetate in the cytosol. Indole-3-acetaldehyde:NAD+ oxidoreductase (EC 1.2.1.3), encoded by NZ_DS480327_1_38.
- H2O + NAD + 2-Propyn-1-al <=> 2 H+ + NADH + Propynoate in the cytosol. 2-Propyn-1-al:NAD+ oxidoreductase (EC 1.2.1.3), encoded by NZ_DS480327_1_38.
- 2 H2O + NAD + Glucurone => 3 H+ + NADH + D-Glucarate in the cytosol. D-Glucuronolactone:NAD+ oxidoreductase (EC 1.2.1.3), encoded by NZ_DS480327_1_38.
- H2O + NAD + 4-Trimethylammoniobutanal <=> 2 H+ + NADH + gamma-butyrobetaine in the cytosol. 4-Trimethylammoniobutanal:NAD+ 1-oxidoreductase (EC 1.2.1.3), encoded by NZ_DS480327_1_38.
- H2O + NAD + Protocatechuatealdehyde <=> 2 H+ + NADH + Homoprotocatechuate in the cytosol. 3,4-Dihydroxyphenylacetaldehyde:NAD+ oxidoreductase (EC 1.2.1.3), encoded by NZ_DS480327_1_38.
- H2O + NAD + 3-Oxo-2-methylpropanoate <=> 2 H+ + NADH + Methylmalonate in the cytosol. (S)-Methylmalonate semialdehyde:NAD+ oxidoreductase (EC 1.2.1.3), encoded by NZ_DS480327_1_38.
- H2O + NAD + Imidazole acetaldehyde <=> 2 H+ + NADH + 4-Imidazoleacetate in the cytosol. Imidazole acetaldehyde:NAD+ oxidoreductase (EC 1.2.1.3), encoded by NZ_DS480327_1_38.
- H2O + NAD + 3alpha,7alpha-Dihydroxy-5beta-cholestan-26-al <=> 2 H+ + NADH + 3alpha,7alpha-Dihydroxy-5beta-cholestanate in the cytosol. 3alpha,7alpha-Dihydroxy-5beta-cholestan-26-al:NAD+ oxidoreductase (EC 1.2.1.3), encoded by NZ_DS480327_1_38.
- H2O + NAD + 3,4-Dihydroxymandelaldehyde <=> 2 H+ + NADH + Dihydroxymandelic acid in the cytosol. 3,4-Dihydroxymandelaldehyde:NAD+ oxidoreductase (EC 1.2.1.3), encoded by NZ_DS480327_1_38.
- H2O + NAD + 3-Methoxy-4-hydroxyphenylglycolaldehyde <=> 2 H+ + NADH + Vanillylmandelic acid in the cytosol. 3-Methoxy-4-hydroxyphenylglycolaldehyde:NAD+ oxidoreductase (EC 1.2.1.3), encoded by NZ_DS480327_1_38.
- H2O + NAD + 5-Hydroxyindoleacetaldehyde <=> 2 H+ + NADH + 5-Hydroxyindoleacetate in the cytosol. 5-Hydroxyindoleacetaldehyde:NAD+ oxidoreductase (EC 1.2.1.3), encoded by NZ_DS480327_1_38.
- H2O + NAD + N4-Acetylaminobutanal <=> 2 H+ + NADH + 4-Acetamidobutanoate in the cytosol. N4-Acetylaminobutanal:NAD+ oxidoreductase (EC 1.2.1.3), encoded by NZ_DS480327_1_38.
- H2O + NAD + 2-Chloroethanal <=> 2 H+ + NADH + Chloroacetic acid in the cytosol. Chloroacetaldehyde:NAD+ oxidoreductase (EC 1.2.1.3), encoded by NZ_DS480327_1_38.
- H2O + NAD + Perillaldehyde <=> 2 H+ + NADH + Perillic acid in the cytosol. Aldehyde:NAD+ oxidoreductase (EC 1.2.1.3), encoded by NZ_DS480327_1_38.
- H2O + NAD + octanal <=> 2 H+ + NADH + octanoate in the cytosol. 1-octanal dehydrogenase (NAD+) (EC 1.2.1.3), encoded by NZ_DS480327_1_38.
- H2O + NAD + 1-Octanal <=> 2 H+ + NADH + octanoate in the cytosol. fatty aldehyde dehydrogenase (EC 1.2.1.3), encoded by NZ_DS480327_1_38.
- H2O + NAD + 3-Butyn-1-al <=> 2 H+ + NADH + 3-Butynoate in the cytosol. 3-Butyn-1-al:NAD+ oxidoreductase (EC 1.2.1.3), encoded by NZ_DS480327_1_38.